GCF_042849295.1 (pascalaldo/bigg_models_data): Purine metabolism
Organism: an organism or community that the file does not name
7 reactions and 4 genes.
The model file names no subsystems; reactions are grouped by the subsystem or pathway that their identifiers have in BiGG, VMH, KEGG or MetaCyc, so a group may be only a fragment of its pathway.

- DGDP + H+ + Phosphoenolpyruvate -> DGTP + Pyruvate in the cytosol. DGTP:pyruvate 2-O-phosphotransferase, cytosol (EC 2.7.1.40), encoded by CLOINNGCF_042849295_06140.
- ATP + Reduced FMN -> DATP + FMN C17H19N4O9P + H2O in the cytosol. ANTDR, encoded by CLOINNGCF_042849295_12895.
- ATP + GTP + 6 H+ -> AMP + PppGpp in the cytosol. GDPDPKE, encoded by CLOINNGCF_042849295_02540.
- H2O + PppGpp -> GTP + 7 H+ + Diphosphate in the cytosol. PPGPPDPE, encoded by CLOINNGCF_042849295_02540.
- ATP + IDP <-> ADP + ITP in the cytosol. Nucleoside diphosphate kinase  ATPIDP (EC 2.7.4.6), encoded by CLOINNGCF_042849295_09515.
- Reduced FMN + GTP -> DGTP + FMN C17H19N4O9P + H2O in the cytosol. RNTR2_2, encoded by CLOINNGCF_042849295_12895.
- DADP + H+ + Phosphoenolpyruvate -> DATP + Pyruvate in the cytosol. DATP:pyruvate O2-phosphotransferase Purine metabolism EC:2.7.1.40, encoded by CLOINNGCF_042849295_06140.